Butanoate metabolism in an organism or community that the file does not name
Subsystem of 1496.17442.PATRIC.KEGGprot.bhi (csbl/cdifficile_diet_interactions), a genome-scale metabolic model of an organism or community that the file does not name. It holds 7 reactions and 16 genes.
The model file names no subsystems; reactions are grouped by the subsystem or pathway that their identifiers have in BiGG, VMH, KEGG or MetaCyc, so a group may be only a fragment of its pathway.
Identifiers like cdf:CD630_01120 are KEGG genes, often of other species, which seem to stand in for this genome's matching genes.

1. Butanoyl-Coa:Phosphate Butanoyltransferase (rxn00871_c), EC 2.3.1.19
   Phosphate + Butyryl-CoA <-> Butanoylphosphate + CoA  (cytosol)
   Genes: cdf:CD630_01120 or cdf:CD630_07150 or ddf:DEFDS_1240 or cdf:CD630_24250 or cni:Calni_0776

2. Atp:Butanoate 1-Phosphotransferase (rxn01236_c), EC 2.7.2.7
   Butyrate + ATP <-> ADP + Butanoylphosphate  (cytosol)
   Genes: cdf:CD630_23790 or cdf:CD630_24260 or cdf:CD630_01130

3. Vinylacetyl-CoA delta3-delta2-isomerase (rxn02171_c), EC 5.3.3.3
   3-Butenoyl-CoA <-> Crotonyl-CoA  (cytosol)
   Genes: cdf:CD630_23410

4. Succinate-Semialdehyde:Nadp+ Oxidoreductase (Coa-Acylating) (rxn16140_c), EC 1.2.1.76
   NADPH + H+ + Succinyl-CoA <-> NADP + CoA + 4-Oxobutanoate  (cytosol)
   Genes: cdf:CD630_23420

5. 4-Hydroxybutanoate:NAD+ oxidoreductase (rxn38972_c), EC 1.1.1.61, 1.2.1.16
   NADH + H+ + 4-Oxobutanoate <-> NAD + 4-Hydroxybutanoate  (cytosol)
   Genes: cdc:CD196_2181

6. RXN-8889 (rxn25216_c), EC 2.8.3.-
   4-Hydroxybutanoate + Acetyl-CoA <-> 4-Hydroxybutyryl-CoA + Acetate  (cytosol)
   Genes: med:MELS_0437 or ctyk:CTK_C07660 or cdf:CD630_23390

7. Butanoyl-CoA:acetate CoA-transferase (rxn00875_c), EC 2.8.3.8
   Acetate + Butyryl-CoA <-> Acetyl-CoA + Butyrate  (cytosol)
   Genes: cdf:CD630_26780 or cdc:CD196_2518